Fatty acid elongation in Megamonas hypermegale ART12/1
Subsystem of 657316.3 (emmamglass/Bacterial_Pathogens_GENRE_Database), a genome-scale metabolic model of Megamonas hypermegale ART12/1. It holds 9 reactions and 3 genes.
The model file names no subsystems; reactions are grouped by the subsystem or pathway that their identifiers have in BiGG, VMH, KEGG or MetaCyc, so a group may be only a fragment of its pathway.
The model names genes by KEGG entries, such as dex:HWD60_13890. These are probably homologs, not this organism's own genes.

reaction | equation | compartment | EC | gene rule | PMID
rxn34729_c: Enoyl-Coa Hydratase (C8:0) | (S)-Hydroxyoctanoyl-CoA ⇌ (2E)-Octenoyl-CoA + H2O | cytosol | 4.2.1.17, 4.2.1.74 | dex:HWD60_13890 | -
rxn34728_c: Enoyl-Coa Hydratase (C6:0) | (S)-Hydroxyhexanoyl-CoA ⇌ (2E)-Hexenoyl-CoA + H2O | cytosol | 4.2.1.-, 4.2.1.17, 4.2.1.74 | dex:HWD60_13890 | -
rxn34732_c: Enoyl-Coa Hydratase (C14:0) | (S)-3-Hydroxytetradecanoyl-CoA ⇌ (2E)-Tetradecenoyl-CoA + H2O | cytosol | 4.2.1.17, 4.2.1.74 | dex:HWD60_13890 | -
rxn34731_c: Enoyl-Coa Hydratase (C12:0) | (S)-3-Hydroxydodecanoyl-CoA ⇌ (2E)-Dodecenoyl-CoA + H2O | cytosol | 4.2.1.17, 4.2.1.74 | dex:HWD60_13890 | -
rxn34730_c: Enoyl-Coa Hydratase (C10:0) | (S)-Hydroxydecanoyl-CoA ⇌ (2E)-Decenoyl-CoA + H2O | cytosol | 4.2.1.17, 4.2.1.74 | dex:HWD60_13890 | -
rxn06216_c: (3S)-3-Hydroxyacyl-CoA hydro-lyase | (S)-3-Hydroxyacyl-CoA ⇌ trans-2-Enoyl-CoA + H2O | cytosol | 4.2.1.-, 4.2.1.134, 4.2.1.17 | dex:HWD60_13890 | -
rxn34733_c: Enoyl-Coa Hydratase (C16:0) | (S)-3-Hydroxyhexadecanoyl-CoA ⇌ (2E)-Hexadecenoyl-CoA + H2O | cytosol | 4.2.1.17, 4.2.1.74 | dex:HWD60_13890 | -
rxn20503_c: Palmitoyl-Coa Deacylase | H2O + Palmitoyl-CoA → CoA + H+ + Palmitate | cytosol | 3.1.2.2, 3.1.2.22 | non:NOS3756_20210 | -
rxn19980_c: Acetyl-Coa C-Acyltransferase, Putative / 3-Ketoacyl-Coa Thiolase, Putative | Acetyl-CoA + Butyryl-CoA ⇌ 3-Oxohexanoyl-CoA + CoA | cytosol | 2.3.1.16, 2.3.1.9 | cdf:CD630_29700 | -

Genes: dex:HWD60_13890, non:NOS3756_20210, cdf:CD630_29700